One subsystem of Candidatus_Phaeomarinobacter_ectocarpi (AuReMe/HoloInteract), a genome-scale metabolic model of an organism or community that the file does not name: 4 reactions and 6 genes.
The model file names no subsystems; reactions are grouped by the subsystem or pathway that their identifiers have in BiGG, VMH, KEGG or MetaCyc, so a group may be only a fragment of its pathway.

reaction | equation | compartment | EC | gene rule | PMID
sn-Glycerol-3-phosphate:NAD+ 2-oxidoreductase | glycerone phosphate + NAD(P)H + H+ → sn-glycerol 3-phosphate + NAD(P)+ | cytosol | - | BSI__Pflu_U_BE1__k141_153500_104 | -
Glycerol-3-phosphate O-acyltransferase | an acyl-[acyl-carrier protein] + sn-glycerol 3-phosphate → a 2-lysophosphatidate + a soluble [acyl-carrier protein] | cytosol | - | (BSI__Pflu_U_BE1__k141_62218_173) or (BSI__Pflu_U_BE1__k141_62218_85) | -
1-acylglycerol-3-phosphate O-acyltransferase | an acyl-[acyl-carrier protein] + a 2-lysophosphatidate → a phosphatidate + a soluble [acyl-carrier protein] | cytosol | - | (BSI__Pflu_U_BE1__k141_153500_469) or (BSI__Pflu_U_BE1__k141_101439_126) | -
CDP diglyceride pyrophosphorylase | CTP + a phosphatidate + H+ → a CDP-diacylglycerol + diphosphate | cytosol | - | BSI__Pflu_U_BE1__k141_62218_507 | -

Genes: BSI__Pflu_U_BE1__k141_153500_469, BSI__Pflu_U_BE1__k141_101439_126, BSI__Pflu_U_BE1__k141_62218_173, BSI__Pflu_U_BE1__k141_62218_85, BSI__Pflu_U_BE1__k141_153500_104, BSI__Pflu_U_BE1__k141_62218_507

Subsystem: CDP-diacylglycerol biosynthesis II